Psychrobacter_sp_S40_bc35_testmultiplegenomes (TheMEMOLab/SalmonMicrobialGenomeAtlas_SMGA): Tyrosine metabolism
Organism: an organism or community that the file does not name
8 reactions and 15 genes.

1. 5 carboxymethyl 2 hydroxymuconate delta isomerase
   5-Carboxymethyl-2-hydroxymuconate <-> 5-Carboxy-2-oxohept-3-enedioate  (cytosol)
   Genes: Psychrobacter_sp._S40_bc35__testmultiplegenomes.RAST.CDS.1195

2. Fumarylacetoacetase, EC 3.7.1.2
   4-fumarylacetoacetate(2-) + Water -> Acetoacetate + Fumarate + proton  (cytosol)
   Genes: Psychrobacter_sp._S40_bc35__testmultiplegenomes.RAST.CDS.2645 or Psychrobacter_sp._S40_bc35__testmultiplegenomes.RAST.CDS.1456

3. Arogenate dehydrogenase (NAD+)
   L-Arogenate + Nicotinamide adenine dinucleotide <-> Carbon dioxide + Nicotinamide adenine dinucleotide - reduced + L-tyrosine  (cytosol)
   Genes: Psychrobacter_sp._S40_bc35__testmultiplegenomes.RAST.CDS.2671 or Psychrobacter_sp._S40_bc35__testmultiplegenomes.RAST.CDS.2670

4. Tyrosine Transaminase, EC 2.6.1.1, 2.6.1.5, 2.6.1.57
   2-Oxoglutarate + L-tyrosine <-> 3-(4-hydroxyphenyl)pyruvate + L-glutamate  (cytosol)
   Genes: Psychrobacter_sp._S40_bc35__testmultiplegenomes.RAST.CDS.2644 or Psychrobacter_sp._S40_bc35__testmultiplegenomes.RAST.CDS.2644 or (Psychrobacter_sp._S40_bc35__testmultiplegenomes.RAST.CDS.2798 or Psychrobacter_sp._S40_bc35__testmultiplegenomes.RAST.CDS.2042) or (Psychrobacter_sp._S40_bc35__testmultiplegenomes.RAST.CDS.576 and Psychrobacter_sp._S40_bc35__testmultiplegenomes.RAST.CDS.2672) or (Psychrobacter_sp._S40_bc35__testmultiplegenomes.RAST.CDS.2058 or Psychrobacter_sp._S40_bc35__testmultiplegenomes.RAST.CDS.2057)

5. 4-Hydroxyphenylpyruvate:Oxygen Oxidoreductase, EC 1.13.11.27
   3-(4-hydroxyphenyl)pyruvate + O2 -> Carbon dioxide + homogentisate  (cytosol)
   Genes: Psychrobacter_sp._S40_bc35__testmultiplegenomes.RAST.CDS.2642

6. prephenate dehydrogenase, EC 1.3.1.12
   Nicotinamide adenine dinucleotide + Prephenate -> 3-(4-hydroxyphenyl)pyruvate + Carbon dioxide + Nicotinamide adenine dinucleotide - reduced  (cytosol)
   Genes: (Psychrobacter_sp._S40_bc35__testmultiplegenomes.RAST.CDS.2670 or Psychrobacter_sp._S40_bc35__testmultiplegenomes.RAST.CDS.2671) or (Psychrobacter_sp._S40_bc35__testmultiplegenomes.RAST.CDS.2670 or Psychrobacter_sp._S40_bc35__testmultiplegenomes.RAST.CDS.2671)

7. PrephenateNADP+ oxidoreductase(decarboxylating), EC 1.3.1.13
   Nicotinamide adenine dinucleotide phosphate + Prephenate -> 3-(4-hydroxyphenyl)pyruvate + Carbon dioxide + Nicotinamide adenine dinucleotide phosphate - reduced  (cytosol)
   Genes: Psychrobacter_sp._S40_bc35__testmultiplegenomes.RAST.CDS.2671 or Psychrobacter_sp._S40_bc35__testmultiplegenomes.RAST.CDS.2670

8. S-Formylglutathione Hydralase
   S-formylglutathionate(1-) + Water -> Formate + Reduced glutathione + proton  (cytosol)
   Genes: Psychrobacter_sp._S40_bc35__testmultiplegenomes.RAST.CDS.342 or Psychrobacter_sp._S40_bc35__testmultiplegenomes.RAST.CDS.341